One subsystem of 397_or_mb1_mdr_rdr_dp_mb2_lib_bz_fix (JorgeAEP/JorgeEspejel_MasterThesis), a genome-scale metabolic model of an organism or community that the file does not name: 9 reactions and 6 genes.
The model file names no subsystems; reactions are grouped by the subsystem or pathway that their identifiers have in BiGG, VMH, KEGG or MetaCyc, so a group may be only a fragment of its pathway.

- Branching glycogen 4 units + 4 Phosphate -> 4 D-Glucose 1-phosphate in the cytosol. Glycogen phosphorylase  4 units, encoded by NHOLFE_00348.
- 4 ADPglucose -> 4 ADP + Glycogen 4 units linear glucan + 4 H+ in the cytosol. Glycogen synthase  ADPGlc   4 units, encoded by NHOLFE_04163.
- Glycogen 4 units linear glucan + 4 Phosphate -> 4 D-Glucose 1-phosphate in the cytosol. Glycogen phosphorylase  4 units, encoded by NHOLFE_00348.
- Branching glycogen 4 units <-> Glycogen 4 units linear glucan in the cytosol. Glycogen debranching enzyme  bglyg4n   glyg4n, encoded by NHOLFE_04168.
- Branching glycogen 4 units + H2O -> Maltotetraose in the cytosol. Isoamylase, encoded by NHOLFE_04168.
- ATP + Maltose <-> ADP + H+ + Alpha-maltose 1-phosphate in the cytosol. RXN-12960, encoded by NHOLFE_04173.
- 2 Alpha-maltose 1-phosphate -> Glycogen 4 units linear glucan + 2 Phosphate in the cytosol. Maltosyltransferase  4 units specific, encoded by NHOLFE_04174.
- Maltose + Phosphate -> H2O + Maltose 6'-phosphate in the cytosol. MNXR86162, encoded by NHOLFE_06037.
- H2O + Maltose 6'-phosphate <-> D-Glucose 6-phosphate + D-Glucose in the cytosol. Maltose 6  phosphate glucosidase (EC 3.2.1.122), no gene assigned.

Subsystem: Starch and sucrose metabolism